A KEGG organism pathway
Organism: Dickeya fangzhongdai ND14b (Prokaryotes > Bacteria > Enterobacteria > Dickeya)
Derived from the reference map by orthology, which does not show that the pathway is active here.

[Reactions]
  L-Methionine => S-Adenosyl-L-methionine. Orthophosphate + Diphosphate + S-Adenosyl-L-methionine <=> ATP + L-Methionine + H2O (R00177, EC 2.5.1.6). Catalysed by S-adenosylmethionine synthetase: LH89_15545.
  cis-beta-D-Glucosyl-2-hydroxycinnamate => cis-2-Hydroxycinnamate. cis-beta-D-Glucosyl-2-hydroxycinnamate + H2O <=> cis-2-Hydroxycinnamate + D-Glucose (R04998, EC 3.2.1.21). Catalysed by beta-glucosidase: LH89_03610, LH89_03875.
  3-Dehydroshikimate => 3,5-Dehydroshikimate. 3-Dehydroshikimate + NADP+ <=> 3,5-Dehydroshikimate + NADPH + H+ (R12885, EC 1.1.1.25). Catalysed by shikimate dehydrogenase: LH89_10505, LH89_14845.

This pathway is Biosynthesis of various plant secondary metabolites - Dickeya fangzhongdai ND14b.
KEGG pathway ced00999
Class: Metabolism > Biosynthesis of other secondary metabolites
